P1_A7 (Mvgnu/glyclact): Histidine metabolism
Organism: an organism or community that the file does not name
16 reactions and 17 genes.
The model file names no subsystems; reactions are grouped by the subsystem or pathway that their identifiers have in BiGG, VMH, KEGG or MetaCyc, so a group may be only a fragment of its pathway.

1. Phosphoribosylpyrophosphate synthetase (PRPPS), EC 2.7.6.1
   ATP + Alpha-D-Ribose 5-phosphate ⇌ AMP + H+ + 5-Phospho-alpha-D-ribose 1-diphosphate  (cytosol)
   Genes: KGOJKEHJ_01288 or KGOJKEHJ_04283

2. ATP phosphoribosyltransferase (ATPPRT), EC 2.4.2.17
   ATP + 5-Phospho-alpha-D-ribose 1-diphosphate → Diphosphate + 1-(5-Phosphoribosyl)-ATP  (cytosol)
   Genes: KGOJKEHJ_00895

3. Phosphoribosyl-ATP pyrophosphatase (PRATPP), EC 3.6.1.31
   H2O + 1-(5-Phosphoribosyl)-ATP → H+ + Diphosphate + 1-(5-Phosphoribosyl)-AMP  (cytosol)
   Genes: KGOJKEHJ_00888

4. Phosphoribosyl-AMP cyclohydrolase (PRAMPC), EC 3.5.4.19
   H2O + 1-(5-Phosphoribosyl)-AMP → 1-(5-Phosphoribosyl)-5-[(5-phosphoribosylamino)methylideneamino]imidazole-4-carboxamide  (cytosol)
   Genes: KGOJKEHJ_00888

5. 1-(5-phosphoribosyl)-5-[(5-phosphoribosylamino)methylideneamino)imidazole-4-carboxamide isomerase (PRMICI), EC 5.3.1.16
   1-(5-Phosphoribosyl)-5-[(5-phosphoribosylamino)methylideneamino]imidazole-4-carboxamide ⇌ 5-[(5-phospho-1-deoxyribulos-1-ylamino)methylideneamino]-1-(5-phosphoribosyl)imidazole-4-carboxamide  (cytosol)
   Genes: KGOJKEHJ_00890

6. Imidazole-glycerol-3-phosphate synthase (IG3PS), EC 2.4.2.-, 4.1.3.-
   L-Glutamine + 5-[(5-phospho-1-deoxyribulos-1-ylamino)methylideneamino]-1-(5-phosphoribosyl)imidazole-4-carboxamide → 5-Amino-1-(5-Phospho-D-ribosyl)imidazole-4-carboxamide + D-erythro-1-(Imidazol-4-yl)glycerol 3-phosphate + L-Glutamate + H+  (cytosol)
   Genes: KGOJKEHJ_00889 and KGOJKEHJ_00891

7. Imidazoleglycerol-phosphate dehydratase (IGPDH), EC 4.2.1.19
   D-erythro-1-(Imidazol-4-yl)glycerol 3-phosphate → H2O + 3-(Imidazol-4-yl)-2-oxopropyl phosphate  (cytosol)
   Genes: KGOJKEHJ_00892

8. Histidinol-phosphate transaminase (HSTPT), EC 2.6.1.9
   L-Glutamate + 3-(Imidazol-4-yl)-2-oxopropyl phosphate → 2-Oxoglutarate + L-Histidinol phosphate  (cytosol)
   Genes: KGOJKEHJ_00893

9. Histidinol-phosphatase (HISTP), EC 3.1.3.15
   H2O + L-Histidinol phosphate → L-Histidinol + Phosphate  (cytosol)
   Genes: KGOJKEHJ_00728 or KGOJKEHJ_00892

10. Histidinol dehydrogenase (HISTD), EC 1.1.1.23
   H2O + L-Histidinol + 2 NAD+ → 3 H+ + L-Histidine + 2 NADH  (cytosol)
   Genes: KGOJKEHJ_00894

11. Histidase r (HISDr), EC 4.3.1.3
   L-Histidine → Ammonium + Urocanate  (cytosol)
   Genes: KGOJKEHJ_03267 or KGOJKEHJ_03805

12. Urocanase (URCN), EC 4.2.1.49
   H2O + Urocanate → 4-Imidazolone-5-propanoate  (cytosol)
   Genes: KGOJKEHJ_03804

13. Imidazolonepropionase (IZPN), EC 3.5.2.7
   4-Imidazolone-5-propanoate + H2O → N-Formimidoyl-L-glutamate  (cytosol)
   Genes: KGOJKEHJ_01364

14. Formimidoylglutamase (FGLU), EC 3.5.3.8
   N-Formimidoyl-L-glutamate + H2O → Formamide + L-Glutamate  (cytosol)

15. N formimino L glutamate inimohydrolase (FORGLUIH2)
   N-Formimidoyl-L-glutamate + H2O + H+ → N-Formyl-L-glutamate + Ammonium  (cytosol)
   Genes: KGOJKEHJ_01366

16. N Formyl L glutamate amidohydrolase (NFORGLUAH2)
   N-Formyl-L-glutamate + H2O → Formate + L-Glutamate + H+  (cytosol)
   Genes: KGOJKEHJ_01363

Genes: KGOJKEHJ_00895, KGOJKEHJ_01366, KGOJKEHJ_03267, KGOJKEHJ_03805, KGOJKEHJ_00894, KGOJKEHJ_00728, KGOJKEHJ_00892, KGOJKEHJ_00893, KGOJKEHJ_00889, KGOJKEHJ_00891, KGOJKEHJ_01364, KGOJKEHJ_01363, KGOJKEHJ_00888, KGOJKEHJ_00890, KGOJKEHJ_01288, KGOJKEHJ_04283, KGOJKEHJ_03804